Organism: Homo sapiens
Category: Metabolic

## Summary
A triglyceride (TG, triacylglycerol, TAG, or triacylglyceride) is an ester derived from glycerol and three fatty acids. Triglycerides are the main constituents of body fat in humans and other animals, as well as vegetable fat. They are also present in the blood to enable the bidirectional transference of adipose fat and blood glucose from the liver, and are a major component of human skin oils. (Wikipedia) De novo biosynthesis of triglycerides is also known as the phosphatidic acid pathway, and it is mainly associated with the liver and adipose tissue. All membrane-localized enzymes are coloured dark green in the image. First, dihydroxyacetone phosphate (or glycerone phosphate) from glycolysis is used by the cytosolic enzyme glycerol-3-phosphate dehydrogenase [NAD(+)] to synthesize sn-glycerol 3-phosphate. Second, the mitochondrial outer membrane enzyme glycerol-3-phosphate acyltransferase esterifies an acyl-group to the sn-1 position of sn-glycerol 3-phosphate to form 1-acyl-sn-glycerol 3-phosphate (lysophosphatidic acid or LPA). The next three steps are localized to the endoplasmic reticulum membrane. The enzyme 1-acyl-sn-glycerol-3-phosphate acyltransferase converts LPA into phosphatidic acid (1,2-diacyl-sn-glycerol 3-phosphate) by esterifying an acyl-group to the sn-2 position of the glycerol backbone. Next, magnesium-dependent phosphatidate phosphatase catalyzes the conversion of phosphatidic acid into diacylglycerol. Last, the enzyme diacylglycerol O-acyltransferase synthesizes triacylglycerol from diacylglycerol and a fatty acyl-CoA.

## Reactions
1. NADH + Dihydroxyacetone phosphate + Hydrogen Ion => NAD + Glycerol 3-phosphate; catalyst: Glycerol-3-phosphate dehydrogenase [NAD(+)], cytoplasmic (GPD1)
2. Anteisopentacosanoyl-CoA + Glycerol 3-phosphate => Coenzyme A + LPA(a-25:0/0:0); catalyst: Glycerol-3-phosphate acyltransferase 1, mitochondrial (GPAM)
3. LPA(a-25:0/0:0) + Docosanoyl-CoA => Coenzyme A + PA(a-25:0/22:0); catalyst: 1-acyl-sn-glycerol-3-phosphate acyltransferase alpha (AGPAT1)
4. Water + PA(a-25:0/22:0) => Phosphate + DG(a-25:0/22:0/0:0); catalyst: Phosphatidate phosphatase LPIN1 (LPIN1)
5. Anteisoheptadecanoyl-CoA + DG(a-25:0/22:0/0:0) => Coenzyme A + TG(a-25:0/22:0/a-17:0); catalyst: Diacylglycerol O-acyltransferase 1 (DGAT1)

## Linked pathways
Glycolysis via Dihydroxyacetone phosphate

## Proteins
Glycerol-3-phosphate acyltransferase 1, mitochondrial (GPAM, Q9HCL2); Glycerol-3-phosphate dehydrogenase [NAD(+)], cytoplasmic (GPD1, P21695); 1-acyl-sn-glycerol-3-phosphate acyltransferase alpha (AGPAT1, Q99943); Diacylglycerol O-acyltransferase 1 (DGAT1, O75907); Phosphatidate phosphatase LPIN1 (LPIN1, Q14693)

## Metabolites
Anteisoheptadecanoyl-CoA; Anteisopentacosanoyl-CoA; Coenzyme A; DG(a-25:0/22:0/0:0); Dihydroxyacetone phosphate; Docosanoyl-CoA; Glycerol 3-phosphate; Hydrogen Ion; LPA(a-25:0/0:0); NAD; NADH; PA(a-25:0/22:0); Phosphate; TG(a-25:0/22:0/a-17:0); Water

## References
PMID 18238778, PMID 21873652, PMID 16214399, PMID 8944226, PMID 24549054, PMID 7772607, PMID 14702039, PMID 17974005

Pathway: De Novo Triacylglycerol Biosynthesis TG(a-25:0/22:0/a-17:0) (SMP0039069, PW039973)